Pantothenate and CoA biosynthesis in Mycoplasmopsis pulmonis UAB CTIP
Subsystem of Mycoplasma pulmonis UAB CTIP (ModelSEED/ProjectNotebooks), a genome-scale metabolic model of Mycoplasmopsis pulmonis UAB CTIP. It holds 7 reactions and 5 genes.
The model file names no subsystems; reactions are grouped by the subsystem or pathway that their identifiers have in BiGG, VMH, KEGG or MetaCyc, so a group may be only a fragment of its pathway.

1. ATP:pantothenate 4'-phosphotransferase (rxn12510), EC 2.7.1.33
   ATP + PAN ⇌ 4-phosphopantothenate + ADP  (cytosol)
   Genes: peg_473

2. (R)-4'-Phosphopantothenate:L-cysteine ligase (rxn12512), EC 6.3.2.5, 6.3.2.51
   4-phosphopantothenate + L-Cysteine + ATP → AMP + PPi + (R)-4'-Phosphopantothenoyl-L-cysteine  (cytosol)
   Genes: GAP

3. N-[(R)-4'-Phosphopantothenoyl]-L-cysteine carboxy-lyase (rxn02341), EC 4.1.1.36
   (R)-4'-Phosphopantothenoyl-L-cysteine + H+ → CO2 + Phosphopantetheine  (cytosol)
   Genes: GAP

4. [Acyl-carrier-protein] 4'-pantetheine-phosphohydrolase (rxn06022), EC 3.1.4.14
   ACP + H2O ⇌ Phosphopantetheine + apo-ACP  (cytosol)
   Genes: GAP

5. ATP:pantetheine-4'-phosphate adenylyltransferase (rxn02175), EC 2.7.7.3
   Phosphopantetheine + ATP ⇌ PPi + Dephospho-CoA  (cytosol)
   Genes: peg_97

6. ATP:dephospho-CoA 3'-phosphotransferase (rxn00100), EC 2.7.1.24
   ATP + Dephospho-CoA → ADP + CoA  (cytosol)
   Genes: peg_721

7. CoA:apo-[acyl-carrier-protein] pantetheinephosphotransferase (rxn06023), EC 2.7.8.-, 2.7.8.7
   CoA + apo-ACP ⇌ ACP + Adenosine 3-5-bisphosphate  (cytosol)
   Genes: peg_113

Genes: GAP, peg_113, peg_721, peg_97, peg_473